Glycerophospholipid metabolism in Homo sapiens
Subsystem of MDA_MB_435_Zielinski_2017_core (PhysiCelldFBA/dfba_sbml_models), a genome-scale metabolic model of Homo sapiens. It holds 12 reactions and 15 genes.
The model file names no subsystems; reactions are grouped by the subsystem or pathway that their identifiers have in BiGG, VMH, KEGG or MetaCyc, so a group may be only a fragment of its pathway.

1. phosphatidate cytidylyltransferase (CDS)
   CTP + H+ + phosphatidic acid (homo sapiens) -> CDP diacylglycerol (homo sapiens) + Diphosphate  (cytosol)
   Genes: CDS1

2. phosphatidylinositol synthase (Homo sapiens) (CDIPTr)
   CDP diacylglycerol (homo sapiens) + myo-Inositol <-> CMP + H+ + phosphatidylinositol (homo sapiens)  (cytosol)
   Genes: CDIPT or CDIPT

3. cardiolipin synthase (homo sapiens) (CLS_hs)
   CDP diacylglycerol (homo sapiens) + phosphatidylglycerol (homo sapiens) -> cardiolipin (homo sapiens) + CMP + H+  (cytosol)
   Genes: CRLS1

4. phosphatidyl-CMP: glycerophosphate phosphatidyltransferase (PGPPT)
   CDP diacylglycerol (homo sapiens) + Glycerol 3-phosphate -> CMP + H+ + phosphatidyl glycerol phosphate (homo sapiens)  (cytosol)
   Genes: PGS1

5. Phosphatidylglycerol phosphate phosphatase (homo sapiens) (PGPP_hs)
   H2O + phosphatidyl glycerol phosphate (homo sapiens) -> phosphatidylglycerol (homo sapiens) + Phosphate  (cytosol)

6. glycerol-3-phosphate dehydrogenase (NAD) (G3PD1), EC 1.1.1.8, 1.1.1.94
   Dihydroxyacetone phosphate + H+ + NADH -> Glycerol 3-phosphate + NAD+  (cytosol)
   Genes: GPD1

7. Phosphatidylserine decarboxylase (PSDm_hs)
   H+ + phosphatidylserine (homo sapiens) -> CO2 + phosphatidylethanolamine (homo sapiens)  (mitochondrion)
   Genes: PISD

8. choline phosphotransferase (CEPTC)
   CDPcholine + diacylglycerol (homo sapiens) -> CMP + H+ + Phosphatidylcholine (homo sapiens)  (cytosol)
   Genes: CEPT1 or CHPT1

9. phospholipase A2 (PLA2_2)
   H2O + Phosphatidylcholine (homo sapiens) -> R total 2 position + H+ + lysophosphatidylcholine (homo sapiens)  (cytosol)
   Genes: PLA2G6 or PLA2G6 or PLA2G2A

10. Phosphatidylserine synthase homo sapiens (PSSA1_hs)
   Phosphatidylcholine (homo sapiens) + L-Serine <-> Choline + phosphatidylserine (homo sapiens)  (cytosol)
   Genes: PTDSS1

11. Choline kinase (CHOLK), EC 2.7.1.32
   ATP + Choline -> ADP + Choline phosphate + H+  (cytosol)
   Genes: CHKA or CHKA or CHKB or CHKB

12. choline phosphate cytididyltransferase (CHLPCTD), EC 2.7.7.15
   Choline phosphate + CTP + H+ -> CDPcholine + Diphosphate  (cytosol)
   Genes: PCYT1A or PCYT1B